reductive monocarboxylic acid cycle in an organism or community that the file does not name
Subsystem of 382_genome (pavan-kumar-s/community_modelling), a genome-scale metabolic model of an organism or community that the file does not name. It holds 3 reactions and 3 genes.

1. propanoyl-CoA:formate C-propanoyltransferase (rxn04794_c0), EC 2.3.1.54
   CoA + 2-Oxobutyrate => Formate + Propionyl-CoA  (cytosol)
   Genes: NODE_1_1813226_1810935 or NODE_2_46409_44154

2. Acetyl-CoA:formate C-acetyltransferase (rxn00157_c0), EC 2.3.1.54
   Pyruvate + CoA => Formate + Acetyl-CoA  (cytosol)
   Genes: NODE_1_1813226_1810935 or NODE_2_46409_44154

3. pyruvate ferredoxin oxidoreductase (rxn05938_c0), EC 1.2.7.1
   H+ + CO2 + Acetyl-CoA + 2 Reducedferredoxin <=> Pyruvate + CoA + 2 Oxidizedferredoxin  (cytosol)
   Genes: NODE_2_571375_567872